Th2_Cell_SpecificModel (HelikarLab/COMO): Glyoxylate and dicarboxylate metabolism
Organism: Homo sapiens
10 reactions and 23 genes.

reaction | equation | compartment | EC | gene rule | PMID
Glyoxylate Oxidase | Glyoxylate + H2O + NAD+ -> 2 H+ + NADH + Oxalate | cytoplasm | 1.2.3.5 | LDHA or UEVLD or ((LDHB) and (LDHA)) or LDHD or LDHAL6B or LDHB or LDHAL6A or LDHC | -
Glycolate Dehydrogenase (NADP) | Glyoxylate + H+ + NADPH -> Glycolate + NADP+ | cytoplasm | 1.1.1.79 | GRHPR | -
Glycolate Dehydrogenase (NADP), Mitochondrial | Glyoxylate + H+ + NADPH -> Glycolate + NADP+ | mitochondrion | 1.1.1.79 | - | -
Hydroxypyruvate Decarboxylase | H+ + 3-Hydroxypyruvate -> CO2 + Glycolaldehyde | cytoplasm | 4.1.1.40 | - | -
Glycolaldehyde Dehydrogenase | Glycolaldehyde + H2O + NAD+ -> Glycolate + 2 H+ + NADH | cytoplasm | 1.2.1.21 | ALDH3A1 or ALDH9A1 or ALDH1A2 or ALDH3A2 or ALDH3B2 or ALDH3B1 or ALDH1A1 or ALDH7A1 or ALDH1A3 | -
Hydroxypyruvate Decarboxylase, Mitochondria | H+ + 3-Hydroxypyruvate -> CO2 + Glycolaldehyde | mitochondrion | 4.1.1.40 | - | -
Glycolaldehyde Dehydrogenase, Mitochondrial | Glycolaldehyde + H2O + NAD+ -> Glycolate + 2 H+ + NADH | mitochondrion | 1.2.1.3 | ALDH6A1 or ALDH5A1 or ALDH4A1 or ALDH18A1 or ALDH2 or ALDH1B1 | -
Hydroxypyruvate Reductase (NADH) | 3 H+ + 2 3-Hydroxypyruvate + NADH -> 2 (S)-Glycerate + NAD+ | cytoplasm | 1.1.1.27 | LDHC or LDHD or LDHB or LDHAL6A or ((LDHB) and (LDHA)) or LDHAL6B or LDHA | -
Hydroxypyruvate Reductase (NADPH) | H+ + 3-Hydroxypyruvate + NADPH -> D-Glycerate + NADP+ | cytoplasm | 1.1.1.79 | GRHPR | -
Glycerate Kinase | ATP + D-Glycerate -> 2-Phospho-D-Glycerate + ADP + H+ | cytoplasm | 2.7.1.31 | - | -